Arginine and proline metabolism - Chlamydia muridarum Nigg3
KEGG pathway cmx00330
Organism: Chlamydia muridarum Nigg3 (Prokaryotes > Bacteria > Chlamydiota > Chlamydia)
Genes are placed on KEGG's reference pathway by orthology. The organism may not use every step.
Class: Metabolism > Amino acid metabolism

## Reactions
* L-Arginine => Agmatine. L-Arginine <=> Agmatine + CO2 (R00566, EC 4.1.1.19). Catalysed by arginine decarboxylase: DNC_03305.
* L-erythro-4-Hydroxyglutamate => (4R)-4-Hydroxy-2-oxoglutarate. L-erythro-4-Hydroxyglutamate + 2-Oxoglutarate <=> (4R)-4-Hydroxy-2-oxoglutarate + L-Glutamate (R05052, EC 2.6.1.1). Catalysed by aspartate aminotransferase: DNC_00030.
